Pseudomonas_mandelii (AuReMe/HoloInteract): 5-methoxybenzimidazolyl adenosylcobamide biosynthesis from adenosylcobinamide-GDP
Organism: Pseudomonas mandelii
3 reactions and 3 genes.

1. nicotinate-nucleotide--dimethylbenzimidazole phosphoribosyltransferase
   β-nicotinate D-ribonucleotide + 5-methoxybenzimidazole -> 5-methoxybenzimidazole ribotide phosphate + nicotinate + H+  (cytosol)
   Genes: K3369_RS22690

2. adenosylcobinamide-GDP ribazoletransferase
   adenosylcobinamide-GDP + 5-methoxybenzimidazole ribotide phosphate -> Coα-[α-(5-methoxybenzimidazolyl)]-Coβ-adenosylcobamide 5'-phosphate + GMP + H+  (cytosol)
   Genes: K3369_RS22680

3. alpha-ribazole phosphatase family protein
   Coα-[α-(5-methoxybenzimidazolyl)]-Coβ-adenosylcobamide 5'-phosphate + H2O -> Coα-[α-(5-methoxybenzimidazolyl)]-Coβ-adenosylcobamide + phosphate  (cytosol)
   Genes: K3369_RS22685